One subsystem of TBE6-bin-10_model_KBase_model (celawson87/reverseEcology), a genome-scale metabolic model of an organism or community that the file does not name: 6 reactions and 10 genes.
The model file names no subsystems; reactions are grouped by the subsystem or pathway that their identifiers have in BiGG, VMH, KEGG or MetaCyc, so a group may be only a fragment of its pathway.

1. L Arabinose aldose ketose isomerase, EC 5.3.1.4
   L-Arabinose <-> L-Ribulose  (cytosol_0)
   Genes: TBE6-bin-10.genome.CDS.5388 or TBE6-bin-10.genome.CDS.4069

2. D xylose aldose ketose isomerase, EC 5.3.1.5
   Xylose <-> D-Lyxulose  (cytosol_0)
   Genes: TBE6-bin-10.genome.CDS.5096

3. UTP:alpha-D-glucose-1-phosphate uridylyltransferase, EC 2.7.7.9
   UTP + Glucose-1-phosphate <-> PPi + UDP-glucose  (cytosol_0)
   Genes: TBE6-bin-10.genome.CDS.5291 or TBE6-bin-10.genome.CDS.5292

4. UDP glucose NAD 6 oxidoreductase, EC 1.1.1.22
   H2O + 2 NAD + UDP-glucose <-> 2 NADH + 3 H+ + UDPglucuronate  (cytosol_0)
   Genes: TBE6-bin-10.genome.CDS.5776

5. 2,5-dioxopentanoate:NADP+ 5-oxidoreductase, EC 1.2.1.26, 1.2.1.3
   H2O + NADP + 2,5-Dioxopentanoate -> NADPH + 2-Oxoglutarate + 2 H+  (cytosol_0)
   Genes: ((TBE6-bin-10.genome.CDS.3739)) or ((TBE6-bin-10.genome.CDS.4420))

6. D altronate hydro lyase 2 dehydro 3 deoxy D gluconate forming, EC 4.2.1.7
   D-Altronate -> H2O + 2-keto-3-deoxygluconate  (cytosol_0)
   Genes: TBE6-bin-10.genome.CDS.4801 or TBE6-bin-10.genome.CDS.5747

Genes: TBE6-bin-10.genome.CDS.5776, TBE6-bin-10.genome.CDS.5388, TBE6-bin-10.genome.CDS.4069, TBE6-bin-10.genome.CDS.5096, TBE6-bin-10.genome.CDS.5291, TBE6-bin-10.genome.CDS.5292, TBE6-bin-10.genome.CDS.3739, TBE6-bin-10.genome.CDS.4420, TBE6-bin-10.genome.CDS.4801, TBE6-bin-10.genome.CDS.5747

Subsystem: Pentose and glucuronate interconversions